AGORA2 Streptococcus agalactiae CCUG 24810: Heme synthesis
Organism: Streptococcus agalactiae CCUG 24810
7 reactions and 1 gene.

1. Ferrochelatase, Cytosol
   Fe2+ + Protoporphyrin -> 2 H+ + Protoheme  (cytosol)

2. glutamate-1-semialdehyde aminotransferase, EC 5.4.3.8
   L-Glutamate 1-semialdehyde <-> 5-Amino-4-oxopentanoate  (cytosol)

3. Porphobilinogen Synthase, EC 4.2.1.24
   2 5-Amino-4-oxopentanoate -> 2 H2O + H+ + Porphobilinogen  (cytosol)

4. Hydroxymethylbilane Synthase, EC 2.5.1.61, 4.3.1.8
   H2O + 4 Porphobilinogen -> Hydroxymethylbilane + 4 Ammonium  (cytosol)

5. Uroporphyrinogen-Iii Synthase, EC 4.2.1.75
   Hydroxymethylbilane -> H2O + Uroporphyrinogen III  (cytosol)

6. Uroporphyrinogen Decarboxylase (Uroporphyrinogen Iii), EC 4.1.1.37
   4 H+ + Uroporphyrinogen III -> 4 CO2 + Coproporphyrinogen III  (cytosol)

7. Coproporphyrinogen Oxidase (O2 Required), EC 1.3.3.3
   Coproporphyrinogen III + 2 H+ + O2 -> 2 CO2 + 2 H2O + Protoporphyrinogen IX  (cytosol)
   Genes: SAG0052_RS113670